Pathway: Porphyrin metabolism - Mycobacterium tuberculosis HKBS1
KEGG pathway mtq00860
Organism: Mycobacterium tuberculosis HKBS1 (Prokaryotes > Bacteria > Actinomycetota > Mycobacterium)
Derived from the reference map by orthology, which does not show that the pathway is active here.
Class: Metabolism > Metabolism of cofactors and vitamins

Porphyrins are a group of chemical compounds with the backbone ring structure consisting of four linked pyrrole units. Metal complexes of porphyrins, as well as those of corrinoids with the one-carbon shorter ring structure, play important biological roles. They include iron-containing heme, magnesium-containing chlorophyll, nickel-containing coenzyme F430 and cobalt-containing cobamide (such as vitamin B12 coenzyme) as shown in this map.

## Cobalamin biosynthesis, cobyrinate a,c-diamide => cobalamin (module M00122, complete in this genome)
1. Cob(II)yrinate a,c diamide => Adenosyl cobyrinate a,c diamide. 2 ATP + 2 Cob(II)yrinate a,c diamide + [Reduced NADPH---hemoprotein reductase] <=> 2 Triphosphate + 2 Adenosyl cobyrinate a,c diamide + [Oxidized NADPH---hemoprotein reductase] (R12184, EC 2.5.1.17). Catalysed by cob(I)alamin adenosyltransferase: HKBS1_1399; cob(I)alamin adenosyltransferase: cobO (HKBS1_2999).
2. Adenosyl cobyrinate a,c diamide => Adenosyl cobyrinate hexaamide. Adenosyl cobyrinate a,c diamide + 4 L-Glutamine + 4 ATP + 4 H2O <=> Adenosyl cobyrinate hexaamide + 4 L-Glutamate + 4 Orthophosphate + 4 ADP (R05225, EC 6.3.5.10). Catalysed by adenosylcobyric acid synthase: cobQ1 (HKBS1_0272).
3. Adenosyl cobyrinate hexaamide => Adenosyl cobinamide. ATP + Adenosyl cobyrinate hexaamide + (R)-1-Aminopropan-2-ol <=> ADP + Orthophosphate + Adenosyl cobinamide (R07302, EC 6.3.1.10). Catalysed by adenosylcobinamide-phosphate synthase: cobD (HKBS1_2365).
4. Adenosyl cobinamide => Adenosyl cobinamide phosphate. Adenosyl cobinamide + ATP <=> Adenosyl cobinamide phosphate + ADP (R05221, EC 2.7.1.156). Catalysed by adenosylcobinamide kinase / adenosylcobinamide-phosphate guanylyltransferase: cobU (HKBS1_0271). Alternatively: Adenosyl cobinamide + GTP <=> Adenosyl cobinamide phosphate + GDP (R06558, EC 2.7.1.156). Catalysed by adenosylcobinamide kinase / adenosylcobinamide-phosphate guanylyltransferase: cobU.
  Alternative to steps 3-4: Adenosyl cobyrinate hexaamide => Adenosyl cobinamide phosphate. Adenosyl cobyrinate hexaamide + D-1-Aminopropan-2-ol O-phosphate + ATP <=> Adenosyl cobinamide phosphate + ADP + Orthophosphate (R06529, EC 6.3.1.10). Catalysed by adenosylcobinamide-phosphate synthase: cobD.
5. Adenosyl cobinamide phosphate => Adenosine-GDP-cobinamide. Adenosyl cobinamide phosphate + GTP <=> Adenosine-GDP-cobinamide + Diphosphate (R05222, EC 2.7.7.62). Catalysed by adenosylcobinamide kinase / adenosylcobinamide-phosphate guanylyltransferase: cobU.
6. New starting compound: Dimethylbenzimidazole => N1-(5-Phospho-alpha-D-ribosyl)-5,6-dimethylbenzimidazole. Nicotinate D-ribonucleotide + Dimethylbenzimidazole <=> Nicotinate + N1-(5-Phospho-alpha-D-ribosyl)-5,6-dimethylbenzimidazole + H+ (R04148, EC 2.4.2.21). Catalysed by nicotinate-nucleotide--dimethylbenzimidazole phosphoribosyltransferase: cobT (HKBS1_2333).
7. N1-(5-Phospho-alpha-D-ribosyl)-5,6-dimethylbenzimidazole => alpha-Ribazole. N1-(5-Phospho-alpha-D-ribosyl)-5,6-dimethylbenzimidazole + H2O <=> alpha-Ribazole + Orthophosphate (R04594, EC 3.1.3.73). Catalysed by ribonuclease H / adenosylcobalamin/alpha-ribazole phosphatase: HKBS1_2356.
8. Adenosine-GDP-cobinamide + alpha-Ribazole => Cobamide coenzyme. Cobamide coenzyme + GMP <=> Adenosine-GDP-cobinamide + alpha-Ribazole (R05223, EC 2.7.8.26). Catalysed by adenosylcobinamide-GDP ribazoletransferase: cobS (HKBS1_2334).

## Heme biosynthesis, bacteria, glutamyl-tRNA => coproporphyrin III => heme (module M00926, complete in this genome)
1. L-Glutamyl-tRNA(Glu) => (S)-4-Amino-5-oxopentanoate. L-Glutamyl-tRNA(Glu) + NADPH + H+ <=> (S)-4-Amino-5-oxopentanoate + tRNA(Glu) + NADP+ (R04109, EC 1.2.1.70). Catalysed by glutamyl-tRNA reductase: hemA (HKBS1_0531).
2. (S)-4-Amino-5-oxopentanoate => 5-Aminolevulinate. 5-Aminolevulinate <=> (S)-4-Amino-5-oxopentanoate (R02272, EC 5.4.3.8). Catalysed by glutamate-1-semialdehyde 2,1-aminomutase: hemL (HKBS1_0546).
3. 5-Aminolevulinate => Porphobilinogen. 2 5-Aminolevulinate <=> Porphobilinogen + 2 H2O (R00036, EC 4.2.1.24). Catalysed by porphobilinogen synthase: hemB (HKBS1_0534).
4. Porphobilinogen => Hydroxymethylbilane. 4 Porphobilinogen + H2O <=> Hydroxymethylbilane + 4 Ammonia (R00084, EC 2.5.1.61). Catalysed by hydroxymethylbilane synthase: HKBS1_0532.
5. Hydroxymethylbilane => Uroporphyrinogen III. Hydroxymethylbilane <=> Uroporphyrinogen III + H2O (R03165, EC 4.2.1.75). Catalysed by uroporphyrinogen-III synthase: HKBS1_0277; uroporphyrinogen III methyltransferase / synthase: hemD (HKBS1_0533).
6. Uroporphyrinogen III => Coproporphyrinogen III. Uroporphyrinogen III <=> Coproporphyrinogen III + 4 CO2 (R03197, EC 4.1.1.37). Catalysed by uroporphyrinogen decarboxylase: hemE (HKBS1_2828).
7. Coproporphyrinogen III => Coproporphyrin III. Coproporphyrinogen III + 3 Oxygen <=> Coproporphyrin III + 3 Hydrogen peroxide (R04178, EC 1.3.3.15). Catalysed by protoporphyrinogen/coproporphyrinogen III oxidase: hemY (HKBS1_2827).
8. Coproporphyrin III => Fe-coproporphyrin III. Fe-coproporphyrin III + 2 H+ <=> Coproporphyrin III + Fe2+ (R11329, EC 4.99.1.9). Catalysed by protoporphyrin/coproporphyrin ferrochelatase: hemH (HKBS1_1586).
9. Fe-coproporphyrin III => Heme. Fe-coproporphyrin III + 2 Hydrogen peroxide <=> Heme + 2 CO2 + 4 H2O (R11522, EC 1.3.98.5). Catalysed by hydrogen peroxide-dependent heme synthase: HKBS1_2826.

## Siroheme biosynthesis, glutamyl-tRNA => siroheme (module M00846, complete in this genome)
1. L-Glutamyl-tRNA(Glu) => (S)-4-Amino-5-oxopentanoate. Reaction R04109 (hemA), as in step 1 of module M00926.
2. (S)-4-Amino-5-oxopentanoate => 5-Aminolevulinate. Reaction R02272 (hemL), as in step 2 of module M00926.
3. 5-Aminolevulinate => Porphobilinogen. Reaction R00036 (hemB), as in step 3 of module M00926.
4. Porphobilinogen => Hydroxymethylbilane. Reaction R00084 (HKBS1_0532), as in step 4 of module M00926.
5. Hydroxymethylbilane => Uroporphyrinogen III. Reaction R03165 (HKBS1_0277, hemD), as in step 5 of module M00926.
6. Uroporphyrinogen III => Precorrin 2. 2 S-Adenosyl-L-methionine + Uroporphyrinogen III <=> 2 S-Adenosyl-L-homocysteine + Precorrin 2 (R03194, EC 2.1.1.107). Catalysed by uroporphyrin-III C-methyltransferase / precorrin-2 dehydrogenase / sirohydrochlorin ferrochelatase: cysG (HKBS1_2997); uroporphyrinogen III methyltransferase / synthase: hemD.
7. Precorrin 2 => Sirohydrochlorin. Precorrin 2 + NAD+ <=> Sirohydrochlorin + NADH + H+ (R03947, EC 1.3.1.76). Catalysed by uroporphyrin-III C-methyltransferase / precorrin-2 dehydrogenase / sirohydrochlorin ferrochelatase: cysG.
8. Sirohydrochlorin => Siroheme. Siroheme + 2 H+ <=> Fe2+ + Sirohydrochlorin (R02864, EC 4.99.1.4). Catalysed by uroporphyrin-III C-methyltransferase / precorrin-2 dehydrogenase / sirohydrochlorin ferrochelatase: cysG.

## Cobalamin biosynthesis, aerobic, uroporphyrinogen III => precorrin 2 => cobyrinate a,c-diamide (module M00925, partly present)
1. Uroporphyrinogen III => Precorrin 2. Reaction R03194 (cysG, hemD), as in step 6 of module M00846.
2. Precorrin 2 => Precorrin 3A. S-Adenosyl-L-methionine + Precorrin 2 <=> S-Adenosyl-L-homocysteine + Precorrin 3A + H+ (R03948, EC 2.1.1.130). Catalysed by precorrin-2 C20-methyltransferase / precorrin-3B C17-methyltransferase: cobI (HKBS1_2186).
3. Precorrin 3A => Precorrin 3B. Precorrin 3A + Oxygen + NADH + H+ <=> Precorrin 3B + NAD+ + H2O (R05217, EC 1.14.13.83). Catalysed by precorrin-3B synthase: cobG (HKBS1_2184).
4. Precorrin 3B => Precorrin 4. S-Adenosyl-L-methionine + Precorrin 3B <=> S-Adenosyl-L-homocysteine + Precorrin 4 (R05180, EC 2.1.1.131). Catalysed by precorrin-2 C20-methyltransferase / precorrin-3B C17-methyltransferase: cobI.
5. Precorrin 4 => Precorrin 5. S-Adenosyl-L-methionine + Precorrin 4 <=> S-Adenosyl-L-homocysteine + Precorrin 5 (R05181, EC 2.1.1.133). Catalysed by precorrin-4/cobalt-precorrin-4 C11-methyltransferase: cobM (HKBS1_2191).
6. Precorrin 5 => Precorrin 6X. Reaction R05219. No gene is listed for this step.
7. Precorrin 6X => Precorrin 6Y. Precorrin 6Y + NADP+ <=> Precorrin 6X + NADPH + H+ (R05150, EC 1.3.1.54). Catalysed by precorrin-6A/cobalt-precorrin-6A reductase: cobK (HKBS1_2190).
8. Precorrin 6Y => Precorrin 8X. 2 S-Adenosyl-L-methionine + Precorrin 6Y <=> 2 S-Adenosyl-L-homocysteine + Precorrin 8X + CO2 (R05149, EC 2.1.1.132). Catalysed by precorrin-6B C5,15-methyltransferase / cobalt-precorrin-6B C5,C15-methyltransferase: cobL (HKBS1_2192).
9. Precorrin 8X <=> Hydrogenobyrinate (R05177, EC 5.4.99.61). Catalysed by precorrin-8X/cobalt-precorrin-8 methylmutase: cobH (HKBS1_2185).
10. Hydrogenobyrinate => Hydrogenobyrinate a,c diamide. Hydrogenobyrinate + 2 L-Glutamine + 2 ATP + 2 H2O <=> Hydrogenobyrinate a,c diamide + 2 Orthophosphate + 2 L-Glutamate + 2 ADP (R05224, EC 6.3.5.9). Catalysed by cobyrinic acid a,c-diamide synthase: cobB (HKBS1_2998).
11. Hydrogenobyrinate a,c diamide => Cob(II)yrinate a,c diamide. Hydrogenobyrinate a,c diamide + Cobalt ion + ATP + H2O <=> Cob(II)yrinate a,c diamide + Orthophosphate + ADP + H+ (R05227, EC 6.6.1.2). Catalysed by cobaltochelatase CobN: cobN (HKBS1_2181).

## Heme biosynthesis, plants and bacteria, glutamate => heme (module M00121, partly present)
1. L-Glutamate => L-Glutamyl-tRNA(Glu). tRNA(Glu) + L-Glutamate + ATP <=> L-Glutamyl-tRNA(Glu) + Diphosphate + AMP (R05578, EC 6.1.1.17). Catalysed by glutamyl-tRNA synthetase: gltX (HKBS1_3149).
2. L-Glutamyl-tRNA(Glu) => (S)-4-Amino-5-oxopentanoate. Reaction R04109 (hemA), as in step 1 of module M00926.
3. (S)-4-Amino-5-oxopentanoate => 5-Aminolevulinate. Reaction R02272 (hemL), as in step 2 of module M00926.
4. 5-Aminolevulinate => Porphobilinogen. Reaction R00036 (hemB), as in step 3 of module M00926.
5. Porphobilinogen => Hydroxymethylbilane. Reaction R00084 (HKBS1_0532), as in step 4 of module M00926.
6. Hydroxymethylbilane => Uroporphyrinogen III. Reaction R03165 (HKBS1_0277, hemD), as in step 5 of module M00926.
7. Uroporphyrinogen III => Coproporphyrinogen III. Reaction R03197 (hemE), as in step 6 of module M00926.
8. Coproporphyrinogen III => Protoporphyrinogen IX. Reaction R03220 or R06895. No gene is listed for this step.
9. Protoporphyrinogen IX => Protoporphyrin. Protoporphyrinogen IX + 3 Oxygen <=> Protoporphyrin + 3 Hydrogen peroxide (R03222, EC 1.3.3.4). Catalysed by protoporphyrinogen/coproporphyrinogen III oxidase: hemY.
10. Protoporphyrin => Heme. Protoporphyrin + Fe2+ <=> Heme + 2 H+ (R00310, EC 4.98.1.1). Catalysed by protoporphyrin/coproporphyrin ferrochelatase: hemH.

## Further reactions
  Cobalt-sirohydrochlorin => Cobalt-factor III. Cobalt-sirohydrochlorin + S-Adenosyl-L-methionine <=> Cobalt-factor III + S-Adenosyl-L-homocysteine (R05808, EC 2.1.1.151). Catalysed by precorrin-2 C20-methyltransferase / precorrin-3B C17-methyltransferase: cobI.
  Cobalt-precorrin 4 => Cobalt-precorrin 5A. Cobalt-precorrin 4 + S-Adenosyl-L-methionine <=> Cobalt-precorrin 5A + S-Adenosyl-L-homocysteine (R05810, EC 2.1.1.271). Catalysed by precorrin-4/cobalt-precorrin-4 C11-methyltransferase: cobM.
  Cobalt-precorrin 6 => Cobalt-dihydro-precorrin 6. Cobalt-precorrin 6 + NADH + H+ <=> Cobalt-dihydro-precorrin 6 + NAD+ (R05812, EC 1.3.1.106). Catalysed by precorrin-6A/cobalt-precorrin-6A reductase: cobK.
  Cobalt-dihydro-precorrin 6 => Cobalt-precorrin 7. Cobalt-dihydro-precorrin 6 + S-Adenosyl-L-methionine <=> Cobalt-precorrin 7 + S-Adenosyl-L-homocysteine + CO2 (R07774, EC 2.1.1.196). Catalysed by precorrin-6B C5,15-methyltransferase / cobalt-precorrin-6B C5,C15-methyltransferase: cobL.
  Cobalt-precorrin 7 => Cobalt-precorrin 8. Cobalt-precorrin 7 + S-Adenosyl-L-methionine <=> Cobalt-precorrin 8 + S-Adenosyl-L-homocysteine (R07775, EC 2.1.1.289). Catalysed by precorrin-6B C5,15-methyltransferase / cobalt-precorrin-6B C5,C15-methyltransferase: cobL.
  Cobalt-precorrin 8 <=> Cobyrinate (R05814, EC 5.4.99.60). Catalysed by precorrin-8X/cobalt-precorrin-8 methylmutase: cobH.
  Cobyrinate => Cob(II)yrinate a,c diamide. Cobyrinate + 2 L-Glutamine + 2 ATP + 2 H2O <=> Cob(II)yrinate a,c diamide + 2 L-Glutamate + 2 ADP + 2 Orthophosphate (R05815, EC 6.3.5.11). Catalysed by cobyrinic acid a,c-diamide synthase: cobB.
  Cob(I)yrinate a,c diamide => Adenosyl cobyrinate a,c diamide. Cob(I)yrinate a,c diamide + ATP <=> Adenosyl cobyrinate a,c diamide + Triphosphate (R05220, EC 2.5.1.17). Catalysed by cob(I)alamin adenosyltransferase: HKBS1_1399; cob(I)alamin adenosyltransferase: cobO.
  Uroporphyrinogen I => Coproporphyrinogen I. Uroporphyrinogen I <=> Coproporphyrinogen I + 4 CO2 (R04972, EC 4.1.1.37). Catalysed by uroporphyrinogen decarboxylase: hemE.
  Protoporphyrin => Magnesium protoporphyrin. ATP + Protoporphyrin + Magnesium cation + H2O <=> ADP + Orthophosphate + Magnesium protoporphyrin + 2 H+ (R03877, EC 6.6.1.1). Catalysed by magnesium chelatase subunit D: HKBS1_3000; magnesium chelatase subunit I: HKBS1_1008.
  Fe2+ => Fe3+. Oxygen + 4 Fe2+ + 4 H+ <=> 4 Fe3+ + 2 H2O (R00078, EC 1.16.3.1). Catalysed by bacterioferritin: bfrA (HKBS1_1969); bacterioferritin B: bfrB (HKBS1_4066); multicopper oxidase: HKBS1_0889.
  Biliverdin => Bilirubin. Bilirubin + Oxidised coenzyme F420-(gamma-Glu)n <=> Biliverdin + Reduced coenzyme F420-(gamma-Glu)n (R12481, EC 1.3.98.-). Catalysed by F420H(2)-dependent biliverdin reductase: HKBS1_2194.
  Heme => Heme O. Heme + H2O + trans,trans-Farnesyl diphosphate <=> Heme O + Diphosphate (R07411, EC 2.5.1.141). Catalysed by heme o synthase: ctaB (HKBS1_1549).
  Heme O => Heme A. Heme O + H2O + 2 Acceptor <=> Heme A + 2 Reduced acceptor (R07412, EC 1.17.99.9). Catalysed by heme a synthase: HKBS1_1554.
  Cob(I)alamin => Cobamide coenzyme. ATP + Cob(I)alamin <=> Triphosphate + Cobamide coenzyme (R01492, EC 2.5.1.17). Catalysed by cob(I)alamin adenosyltransferase: HKBS1_1399; cob(I)alamin adenosyltransferase: cobO.
  Cobinamide => Adenosyl cobinamide. ATP + Cobinamide <=> Triphosphate + Adenosyl cobinamide (R07268, EC 2.5.1.17). Catalysed by cob(I)alamin adenosyltransferase: HKBS1_1399; cob(I)alamin adenosyltransferase: cobO.

## Compounds on the reference map, across all species
L-Glutamate; Heme; Glycine; L-Threonine; Cobamide coenzyme; 5-Aminolevulinate; Bilirubin; Biliverdin; Cytochrome c; Cob(II)alamin; Siroheme; Cob(I)alamin; Porphobilinogen; Aquacob(III)alamin; Hydroxymethylbilane; Uroporphyrinogen III; Protoporphyrinogen IX; Hemoglobin; Chlorophyllide; Protoporphyrin; Precorrin 2; Uroporphyrin III; 4,5-Dioxopentanoate; Cyanocobalamin; Protochlorophyllide; L-Glutamyl-tRNA(Glu); Transferrin[Fe(II)]2; Dimethylbenzimidazole; Transferrin[Fe(III)]2; (R)-1-Aminopropan-2-ol; Coproporphyrinogen III; Aminoimidazole ribotide; Magnesium protoporphyrin; (S)-4-Amino-5-oxopentanoate; D-1-Aminopropan-2-ol O-phosphate; Magnesium protoporphyrin monomethyl ester; N1-(5-Phospho-alpha-D-ribosyl)-5,6-dimethylbenzimidazole; Chlorophyll a; Chlorophyll b; Uroporphyrinogen I; Uroporphyrin I; Coproporphyrinogen I; Coproporphyrin I; Coproporphyrin III; Precorrin 3A; Cobyrinate; Cobinamide; alpha-Ribazole; Coenzyme F430; Sirohydrochlorin; Apoferritin; Apotransferrin; Oxyhemoglobin; Myoglobin; Cytochrome a; Catalase; Peroxidase; (3Z)-Phycocyanobilin; Bilirubin beta-diglucuronide; L-Urobilinogen; I-Urobilinogen; D-Urobilinogen; L-Urobilin; Urobilin; D-Urobilin; Pheophytin a; Bacteriopheophytin; (3Z)-Phycoerythrobilin; (3Z)-Phytochromobilin; Precorrin 6Y; Precorrin 6X; Hydrogenobyrinate; Precorrin 3B; Precorrin 4; Precorrin 8X; Precorrin 5; Hydrogenobyrinate a,c diamide; Cob(II)yrinate a,c diamide; Cob(I)yrinate a,c diamide; Adenosyl cobyrinate a,c diamide; Adenosyl cobyrinate hexaamide; Adenosyl cobinamide; Adenosyl cobinamide phosphate; Adenosine-GDP-cobinamide; Bacteriochlorophyll a; Bacteriochlorophyll b; Cobalt-sirohydrochlorin; Cobalt-precorrin 4; Cobalt-precorrin 6; Cobalt-dihydro-precorrin 6; Cobalt-precorrin 8; 15,16-Dihydrobiliverdin; 13(1)-Hydroxy-magnesium-protoporphyrin IX 13-monomethyl ester; 13(1)-Oxo-magnesium-protoporphyrin IX 13-monomethyl ester; Divinylprotochlorophyllide; Divinyl chlorophyllide a; Divinylchlorophyll a; Zn-Bacteriochlorophyll a; L-Threonine O-3-phosphate; Fe2+; Fe3+; Heme A; Heme O; Cobalt-precorrin 5A; Cobalt-precorrin 5B; Cobalt-precorrin 7; 7(1)-Hydroxychlorophyllide a; Chlorophyllide b; Cobalt-factor III; Pheophorbide a; Red chlorophyll catabolite; Pyropheophorbide a; Primary fluorescent chlorophyll catabolite; 7(1)-Hydroxychlorophyll a; 3-Vinylbacteriochlorophyllide a; 3-Hydroxyethylbacteriochlorophyllide a; 3-Hydroxyethylchlorophyllide a; Bacteriochlorophyllide a; Bacteriochlorophyllide b; 8-Ethyl-12-methyl-3-vinylbacteriochlorophyllide d; Bacteriochlorophyllide d; Bacteriochlorophyllide c; Bacteriochlorophyll d; Bacteriochlorophyll c; Ferritin; 5-Oxo-delta-bilirubin; Geranylgeranyl bacteriochlorophyllide a; Fe-coproporphyrin III; 8,12-Diethyl-3-vinylbacteriochlorophyllide d; 12-Ethyl-8-propyl-3-vinylbacteriochlorophyllide d; 12-Ethyl-8-isobutyl-3-vinylbacteriochlorophyllide d; 8-Ethyl-12-methylbacteriochlorophyllide d; 8,12-Diethylbacteriochlorophyllide d; 12-Ethyl-8-propylbacteriochlorophyllide d; 12-Ethyl-8-isobutylbacteriochlorophyllide d; Geranylgeranyl bacteriochlorophyllide b; Nickel-sirohydrochlorin; Nickel-sirohydrochlorin a,c-diamide; 15,17(3)-Seco-F430-17(3)-acid; Bacteriochlorophyllide e; Biliverdin-IX-delta; Biliverdin-IX-beta; 5-Hydroxybenzimidazole; 12,18-Didecarboxysiroheme; Dihydro-heme d1; Heme d1; 5-Methoxybenzimidazole; 5-Methoxy-6-methylbenzimidazole

## Modules complete in this genome
  Cobalamin biosynthesis, cobyrinate a,c-diamide => cobalamin (M00122)
  Siroheme biosynthesis, glutamyl-tRNA => siroheme (M00846)
  Heme biosynthesis, bacteria, glutamyl-tRNA => coproporphyrin III => heme (M00926)

## Related pathways
  Purine metabolism; Alanine, aspartate and glutamate metabolism; Glycine, serine and threonine metabolism; Riboflavin metabolism
